SRR9219813.asm1 (Gibbons-Lab/2021_microbiome_course_data): Riboflavin metabolism
Organism: an organism or community that the file does not name
3 reactions and 5 genes.
The model file names no subsystems; reactions are grouped by the subsystem or pathway that their identifiers have in BiGG, VMH, KEGG or MetaCyc, so a group may be only a fragment of its pathway.

reaction | equation | compartment | EC | gene rule | PMID
Acid phosphatase (FMN) | FMN C17H19N4O9P + H2O => Phosphate + Riboflavin C17H20N4O6 | cytosol | 3.1.3.102, 3.1.3.2 | k141_21_135 or k141_21_177 or k141_51_233 | -
GTP cyclohydrolase II | GTP + 3 H2O => 2 5 Diamino 6 hydroxy 4 5 phosphoribosylamino pyrimidine + Formate + 2 H+ + Diphosphate | cytosol | - | k141_70_49 | -
Diaminohydroxyphosphoribosylaminopyrimidine deaminase | 2 5 Diamino 6 hydroxy 4 5 phosphoribosylamino pyrimidine + H2O + H+ => 5-Amino-6-(5'-phosphoribosylamino)uracil + Ammonium | cytosol | - | k141_70_47 | -